Valine, leucine and isoleucine biosynthesis in Listeria monocytogenes serotype 4b str. F2365
Subsystem of 265669.9 (emmamglass/PATHGENN), a genome-scale metabolic model of Listeria monocytogenes serotype 4b str. F2365. It holds 17 reactions and 11 genes.
The model file names no subsystems; reactions are grouped by the subsystem or pathway that their identifiers have in BiGG, VMH, KEGG or MetaCyc, so a group may be only a fragment of its pathway.
Gene identifiers with a prefix, such as lmf:LMOf2365_2012, appear to be sequence matches in KEGG and can belong to other species.

1. (R)-2-Methylmalate Hydro-Lyase (rxn32196_c), EC 4.2.1.35
   D-Citramalate <-> H2O + Citraconate  (cytosol)
   Genes: lmf:LMOf2365_2012 or lmf:LMOf2365_2013

2. 2-methylmaleate hydratase (rxn33387_c)
   Citraconate + H2O <-> D-erythro-3-Methylmalate  (cytosol)
   Genes: lmf:LMOf2365_2012 or lmf:LMOf2365_2013

3. (2R,3S)-3-methylmalate:NAD+ oxidoreductase (rxn32091_c), EC 1.1.1.85
   NAD + D-erythro-3-Methylmalate -> NADH + CO2 + 2-Oxobutyrate  (cytosol)
   Genes: lmf:LMOf2365_2011

4. Acetolactate Synthase (rxn27667_c), EC 2.2.1.6
   Pyruvate + H+ + 2-Oxobutyrate <-> CO2 + 2-Aceto-2-hydroxybutanoate  (cytosol)
   Genes: lmo:lmo1985 or lmf:LMOf2365_2007 or lmf:LMOf2365_2030

5. (S)-2-Aceto-2-hydroxybutanoate:NADP+ oxidoreductase (isomerizing) (rxn32798_c), EC 1.1.1.86, 5.4.99.3
   2-Aceto-2-hydroxybutanoate <-> (R)-3-Hydroxy-3-methyl-2-oxopentanoate  (cytosol)
   Genes: lmf:LMOf2365_2009

6. (R)-2,3-Dihydroxy-3-methylpentanoate:NADP+ oxidoreductase (rxn31982_c), EC 1.1.1.86
   2,3-Dihydroxy-3-methylvalerate + NADP <-> NADPH + H+ + (R)-3-Hydroxy-3-methyl-2-oxopentanoate  (cytosol)
   Genes: lmf:LMOf2365_2009

7. Isopropylmalate Isomerase (rxn33015_c), EC 4.2.1.33
   3-Isopropylmalate <-> H2O + 2-Isopropylmaleate  (cytosol)
   Genes: lmf:LMOf2365_2012 or lmf:LMOf2365_2013

8. Isopropylmalate Isomerase (rxn27543_c), EC 4.2.1.33
   2-Isopropylmalate <-> 2-Isopropylmaleate + H2O  (cytosol)
   Genes: lmf:LMOf2365_2012 or lmf:LMOf2365_2013

9. (R)-2,3-Dihydroxy-3-methylbutanoate:NADP+ oxidoreductase (rxn31783_c), EC 1.1.1.86
   NADP + 2,3-Dihydroxy-isovalerate <-> NADPH + H+ + 2-Oxo-3-hydroxyisovalerate  (cytosol)
   Genes: lmf:LMOf2365_2009

10. (S)-2-Acetolactate methylmutase (rxn32500_c), EC 1.1.1.86, 5.4.99.3
   (2S)-2-hydroxy-2-methyl-3-oxobutanoate <-> 2-Oxo-3-hydroxyisovalerate  (cytosol)
   Genes: lmf:LMOf2365_2009

11. Dihydroxy-Acid Dehydratase (rxn27818_c), EC 4.2.1.9
   2,3-Dihydroxy-3-methylvalerate -> H2O + 3MOP  (cytosol)
   Genes: lmf:LMOf2365_2006

12. (S)-2-acetolactate pyruvate-lyase (carboxylating) (rxn30334_c), EC 2.2.1.6, 4.1.3.18
   2 Pyruvate + H+ -> CO2 + (2S)-2-hydroxy-2-methyl-3-oxobutanoate  (cytosol)
   Genes: lmo:lmo1985 or lmf:LMOf2365_2007 or lmf:LMOf2365_2030

13. (R)-2,3-Dihydroxy-3-methylbutanoate:NADP+ oxidoreductase (isomerizing) (rxn35351_c), EC 1.1.1.86
   (2S)-2-hydroxy-2-methyl-3-oxobutanoate + NADPH + H+ <-> (2R)-2,3-dihydroxy-3-methylbutanoate + NADP  (cytosol)
   Genes: lmf:LMOf2365_2009

14. (R)-2,3-Dihydroxy-3-methylbutanoate hydro-lyase (rxn35527_c), EC 4.2.1.9
   (2R)-2,3-dihydroxy-3-methylbutanoate -> H2O + 3-Methyl-2-oxobutanoate  (cytosol)
   Genes: lmf:LMOf2365_2006

15. 2-Isopropylmalate Synthase (rxn30151_c), EC 2.3.3.13, 4.1.3.12
   H2O + Acetyl-CoA + 3-Methyl-2-oxobutanoate -> CoA + H+ + 2-Isopropylmalate  (cytosol)
   Genes: cdy:F3K33_10860 or lmf:LMOf2365_2010

16. Valine--Pyruvate Aminotransferase (rxn29946_c), EC 2.6.1.66
   Pyruvate + L-Valine <-> L-Alanine + 3-Methyl-2-oxobutanoate  (cytosol)
   Genes: lrn:CMV25_06685

17. (2R,3S)-3-isopropylmalate:NAD+ oxidoreductase (rxn37956_c), EC 1.1.1.85
   NAD + 3-Isopropylmalate <-> 2-isopropyl-3-oxosuccinate + NADH + H+  (cytosol)
   Genes: lmf:LMOf2365_2011

Genes: lmf:LMOf2365_2012, lmf:LMOf2365_2013, cdy:F3K33_10860, lmf:LMOf2365_2010, lmf:LMOf2365_2009, lmf:LMOf2365_2006, lmo:lmo1985, lmf:LMOf2365_2007, lmf:LMOf2365_2030, lmf:LMOf2365_2011, lrn:CMV25_06685